A KEGG organism pathway
Organism: Desulfomicrobium sp. ZS1 (Prokaryotes > Bacteria > Thermodesulfobacteriota > Desulfomicrobium)
The steps and any description are KEGG's general ones. This genome's genes are matched to them by orthology.

## Reaction sequence 1
1. Acetyl-[acyl-carrier protein] + Malonyl-[acyl-carrier protein] => Acetoacetyl-[acp]. Acetyl-[acyl-carrier protein] + Malonyl-[acyl-carrier protein] <=> Acetoacetyl-[acp] + CO2 + Acyl-carrier protein (R04355, EC 2.3.1.179). Catalysed by 3-oxoacyl-[acyl-carrier-protein] synthase II: fabF (NLA06_00330), NLA06_07670.
2. Acetoacetyl-[acp] => (3R)-3-Hydroxybutanoyl-[acyl-carrier protein]. (3R)-3-Hydroxybutanoyl-[acyl-carrier protein] + NADP+ <=> Acetoacetyl-[acp] + NADPH + H+ (R04533, EC 1.1.1.100). Catalysed by 3-oxoacyl-[acyl-carrier protein] reductase: fabG (NLA06_00340), NLA06_07660.
3. (3R)-3-Hydroxybutanoyl-[acyl-carrier protein] => But-2-enoyl-[acyl-carrier protein]. (3R)-3-Hydroxybutanoyl-[acyl-carrier protein] <=> But-2-enoyl-[acyl-carrier protein] + H2O (R04428, EC 4.2.1.59). Catalysed by 3-hydroxyacyl-[acyl-carrier-protein] dehydratase: fabZ (NLA06_16785).
4. But-2-enoyl-[acyl-carrier protein] => Butyryl-[acp]. Butyryl-[acp] + NAD+ <=> But-2-enoyl-[acyl-carrier protein] + NADH + H+ (R04429, EC 1.3.1.9). Catalysed by enoyl-[acyl-carrier protein] reductase I: NLA06_11320. Alternatively: Butyryl-[acp] + NADP+ <=> But-2-enoyl-[acyl-carrier protein] + NADPH + H+ (R04430, EC 1.3.1.10). Catalysed by enoyl-[acyl-carrier protein] reductase I: NLA06_11320.
5. Butyryl-[acp] + Malonyl-[acyl-carrier protein] => 3-Oxohexanoyl-[acp]. Butyryl-[acp] + Malonyl-[acyl-carrier protein] <=> 3-Oxohexanoyl-[acp] + CO2 + Acyl-carrier protein (R04952, EC 2.3.1.179). Catalysed by 3-oxoacyl-[acyl-carrier-protein] synthase II: fabF, NLA06_07670.
6. 3-Oxohexanoyl-[acp] => (3R)-3-Hydroxyhexanoyl-[acyl-carrier protein]. (3R)-3-Hydroxyhexanoyl-[acyl-carrier protein] + NADP+ <=> 3-Oxohexanoyl-[acp] + NADPH + H+ (R04953, EC 1.1.1.100). Catalysed by 3-oxoacyl-[acyl-carrier protein] reductase: fabG, NLA06_07660.
7. (3R)-3-Hydroxyhexanoyl-[acyl-carrier protein] => trans-Hex-2-enoyl-[acp]. (3R)-3-Hydroxyhexanoyl-[acyl-carrier protein] <=> trans-Hex-2-enoyl-[acp] + H2O (R04954, EC 4.2.1.59). Catalysed by 3-hydroxyacyl-[acyl-carrier-protein] dehydratase: fabZ.
8. trans-Hex-2-enoyl-[acp] => Hexanoyl-[acp]. Hexanoyl-[acp] + NAD+ <=> trans-Hex-2-enoyl-[acp] + NADH + H+ (R04955, EC 1.3.1.9). Catalysed by enoyl-[acyl-carrier protein] reductase I: NLA06_11320. Alternatively: Hexanoyl-[acp] + NADP+ <=> trans-Hex-2-enoyl-[acp] + NADPH + H+ (R04956, EC 1.3.1.10). Catalysed by enoyl-[acyl-carrier protein] reductase I: NLA06_11320.
9. Hexanoyl-[acp] + Malonyl-[acyl-carrier protein] => 3-Oxooctanoyl-[acp]. Hexanoyl-[acp] + Malonyl-[acyl-carrier protein] <=> 3-Oxooctanoyl-[acp] + CO2 + Acyl-carrier protein (R04957, EC 2.3.1.179). Catalysed by 3-oxoacyl-[acyl-carrier-protein] synthase II: fabF, NLA06_07670.
10. 3-Oxooctanoyl-[acp] => (3R)-3-Hydroxyoctanoyl-[acyl-carrier protein]. (3R)-3-Hydroxyoctanoyl-[acyl-carrier protein] + NADP+ <=> 3-Oxooctanoyl-[acp] + NADPH + H+ (R04536, EC 1.1.1.100). Catalysed by 3-oxoacyl-[acyl-carrier protein] reductase: fabG, NLA06_07660.
11. (3R)-3-Hydroxyoctanoyl-[acyl-carrier protein] => trans-Oct-2-enoyl-[acp]. (3R)-3-Hydroxyoctanoyl-[acyl-carrier protein] <=> trans-Oct-2-enoyl-[acp] + H2O (R04537, EC 4.2.1.59). Catalysed by 3-hydroxyacyl-[acyl-carrier-protein] dehydratase: fabZ.
12. trans-Oct-2-enoyl-[acp] => Octanoyl-[acp]. Octanoyl-[acp] + NAD+ <=> trans-Oct-2-enoyl-[acp] + NADH + H+ (R04958, EC 1.3.1.9). Catalysed by enoyl-[acyl-carrier protein] reductase I: NLA06_11320. Alternatively: Octanoyl-[acp] + NADP+ <=> trans-Oct-2-enoyl-[acp] + NADPH + H+ (R04959, EC 1.3.1.10). Catalysed by enoyl-[acyl-carrier protein] reductase I: NLA06_11320.
13. Octanoyl-[acp] + Malonyl-[acyl-carrier protein] => 3-Oxodecanoyl-[acp]. Octanoyl-[acp] + Malonyl-[acyl-carrier protein] <=> 3-Oxodecanoyl-[acp] + CO2 + Acyl-carrier protein (R04960, EC 2.3.1.179). Catalysed by 3-oxoacyl-[acyl-carrier-protein] synthase II: fabF, NLA06_07670.
14. 3-Oxodecanoyl-[acp] => (3R)-3-Hydroxydecanoyl-[acyl-carrier protein]. (3R)-3-Hydroxydecanoyl-[acyl-carrier protein] + NADP+ <=> 3-Oxodecanoyl-[acp] + NADPH (R04534, EC 1.1.1.100). Catalysed by 3-oxoacyl-[acyl-carrier protein] reductase: fabG, NLA06_07660.
15. (3R)-3-Hydroxydecanoyl-[acyl-carrier protein] => trans-Dec-2-enoyl-[acp]. (3R)-3-Hydroxydecanoyl-[acyl-carrier protein] <=> trans-Dec-2-enoyl-[acp] + H2O (R04535, EC 4.2.1.59). Catalysed by 3-hydroxyacyl-[acyl-carrier-protein] dehydratase: fabZ.
16. trans-Dec-2-enoyl-[acp] => Decanoyl-[acp]. Decanoyl-[acp] + NAD+ <=> trans-Dec-2-enoyl-[acp] + NADH + H+ (R04961, EC 1.3.1.9). Catalysed by enoyl-[acyl-carrier protein] reductase I: NLA06_11320. Alternatively: Decanoyl-[acp] + NADP+ <=> trans-Dec-2-enoyl-[acp] + NADPH + H+ (R04962, EC 1.3.1.10). Catalysed by enoyl-[acyl-carrier protein] reductase I: NLA06_11320.
17. Decanoyl-[acp] + Malonyl-[acyl-carrier protein] => 3-Oxododecanoyl-[acp]. Decanoyl-[acp] + Malonyl-[acyl-carrier protein] <=> 3-Oxododecanoyl-[acp] + CO2 + Acyl-carrier protein (R04963, EC 2.3.1.179). Catalysed by 3-oxoacyl-[acyl-carrier-protein] synthase II: fabF, NLA06_07670.
18. 3-Oxododecanoyl-[acp] => (3R)-3-Hydroxydodecanoyl-[acyl-carrier protein]. (3R)-3-Hydroxydodecanoyl-[acyl-carrier protein] + NADP+ <=> 3-Oxododecanoyl-[acp] + NADPH + H+ (R04964, EC 1.1.1.100). Catalysed by 3-oxoacyl-[acyl-carrier protein] reductase: fabG, NLA06_07660.
19. (3R)-3-Hydroxydodecanoyl-[acyl-carrier protein] => trans-Dodec-2-enoyl-[acp]. (3R)-3-Hydroxydodecanoyl-[acyl-carrier protein] <=> trans-Dodec-2-enoyl-[acp] + H2O (R04965, EC 4.2.1.59). Catalysed by 3-hydroxyacyl-[acyl-carrier-protein] dehydratase: fabZ.
20. trans-Dodec-2-enoyl-[acp] => Dodecanoyl-[acyl-carrier protein]. Dodecanoyl-[acyl-carrier protein] + NAD+ <=> trans-Dodec-2-enoyl-[acp] + NADH + H+ (R04724, EC 1.3.1.9). Catalysed by enoyl-[acyl-carrier protein] reductase I: NLA06_11320. Alternatively: Dodecanoyl-[acyl-carrier protein] + NADP+ <=> trans-Dodec-2-enoyl-[acp] + NADPH + H+ (R04725, EC 1.3.1.10). Catalysed by enoyl-[acyl-carrier protein] reductase I: NLA06_11320.
21. Dodecanoyl-[acyl-carrier protein] + Malonyl-[acyl-carrier protein] => 3-Oxotetradecanoyl-[acp]. Dodecanoyl-[acyl-carrier protein] + Malonyl-[acyl-carrier protein] <=> 3-Oxotetradecanoyl-[acp] + CO2 + Acyl-carrier protein (R04726, EC 2.3.1.179). Catalysed by 3-oxoacyl-[acyl-carrier-protein] synthase II: fabF, NLA06_07670.
22. 3-Oxotetradecanoyl-[acp] => (3R)-3-Hydroxytetradecanoyl-[acyl-carrier protein]. (3R)-3-Hydroxytetradecanoyl-[acyl-carrier protein] + NADP+ <=> 3-Oxotetradecanoyl-[acp] + NADPH + H+ (R04566, EC 1.1.1.100). Catalysed by 3-oxoacyl-[acyl-carrier protein] reductase: fabG, NLA06_07660.
23. (3R)-3-Hydroxytetradecanoyl-[acyl-carrier protein] => trans-Tetradec-2-enoyl-[acp]. (3R)-3-Hydroxytetradecanoyl-[acyl-carrier protein] <=> trans-Tetradec-2-enoyl-[acp] + H2O (R04568, EC 4.2.1.59). Catalysed by 3-hydroxyacyl-[acyl-carrier-protein] dehydratase: fabZ.
24. trans-Tetradec-2-enoyl-[acp] => Tetradecanoyl-[acp]. Tetradecanoyl-[acp] + NAD+ <=> trans-Tetradec-2-enoyl-[acp] + NADH + H+ (R04966, EC 1.3.1.9). Catalysed by enoyl-[acyl-carrier protein] reductase I: NLA06_11320. Alternatively: Tetradecanoyl-[acp] + NADP+ <=> trans-Tetradec-2-enoyl-[acp] + NADPH + H+ (R04967, EC 1.3.1.10). Catalysed by enoyl-[acyl-carrier protein] reductase I: NLA06_11320.
25. Tetradecanoyl-[acp] + Malonyl-[acyl-carrier protein] => 3-Oxohexadecanoyl-[acp]. Tetradecanoyl-[acp] + Malonyl-[acyl-carrier protein] <=> 3-Oxohexadecanoyl-[acp] + CO2 + Acyl-carrier protein (R04968, EC 2.3.1.179). Catalysed by 3-oxoacyl-[acyl-carrier-protein] synthase II: fabF, NLA06_07670.
26. 3-Oxohexadecanoyl-[acp] => (3R)-3-Hydroxypalmitoyl-[acyl-carrier protein]. (3R)-3-Hydroxypalmitoyl-[acyl-carrier protein] + NADP+ <=> 3-Oxohexadecanoyl-[acp] + NADPH + H+ (R04543, EC 1.1.1.100). Catalysed by 3-oxoacyl-[acyl-carrier protein] reductase: fabG, NLA06_07660.
27. (3R)-3-Hydroxypalmitoyl-[acyl-carrier protein] => trans-Hexadec-2-enoyl-[acp]. (3R)-3-Hydroxypalmitoyl-[acyl-carrier protein] <=> trans-Hexadec-2-enoyl-[acp] + H2O (R04544, EC 4.2.1.59). Catalysed by 3-hydroxyacyl-[acyl-carrier-protein] dehydratase: fabZ.
28. trans-Hexadec-2-enoyl-[acp] => Hexadecanoyl-[acp]. Hexadecanoyl-[acp] + NAD+ <=> trans-Hexadec-2-enoyl-[acp] + NADH + H+ (R04969, EC 1.3.1.9). Catalysed by enoyl-[acyl-carrier protein] reductase I: NLA06_11320. Alternatively: Hexadecanoyl-[acp] + NADP+ <=> trans-Hexadec-2-enoyl-[acp] + NADPH + H+ (R04970, EC 1.3.1.10). Catalysed by enoyl-[acyl-carrier protein] reductase I: NLA06_11320.

## Reaction sequence 2 (genes listed for only part of it)
1. Acetyl-CoA => Malonyl-CoA. ATP + Acetyl-CoA + HCO3- <=> ADP + Orthophosphate + Malonyl-CoA (R00742, EC 6.4.1.2). Catalysed by acetyl-CoA carboxylase carboxyl transferase subunit alpha: NLA06_11240.
2. Malonyl-CoA => Malonyl-[acyl-carrier protein]. Malonyl-CoA + Acyl-carrier protein <=> CoA + Malonyl-[acyl-carrier protein] (R01626, EC 2.3.1.39). Catalysed by [acyl-carrier-protein] S-malonyltransferase: NLA06_05825.
3. From the substrate of step 1: Acetyl-CoA => Acetyl-[acyl-carrier protein]. Reaction R01624. No gene is listed for this step.
4. Acetyl-[acyl-carrier protein] + Malonyl-[acyl-carrier protein] => Acetoacetyl-[acp]. Reaction R04355 (fabF, NLA06_07670), as in step 1 of reaction sequence 1.
Alternative to steps 3-4: Acetyl-CoA + Malonyl-[acyl-carrier protein] => Acetoacetyl-[acp]. Acetyl-CoA + Malonyl-[acyl-carrier protein] <=> Acetoacetyl-[acp] + CoA + CO2 (R10707, EC 2.3.1.180). Catalysed by 3-oxoacyl-[acyl-carrier-protein] synthase III: NLA06_00345.

## Further reactions
Hexadecanoic acid => Palmitoyl-CoA. ATP + Hexadecanoic acid + CoA <=> AMP + Palmitoyl-CoA + Diphosphate (R01280, EC 6.2.1.3). Catalysed by long-chain-fatty-acid---CoA ligase: NLA06_01495, NLA06_05410, NLA06_05800.
Hexadecanoyl-[acp] => 3-Oxostearoyl-[acp]. Hexadecanoyl-[acp] + Malonyl-[acyl-carrier protein] <=> 3-Oxostearoyl-[acp] + Acyl-carrier protein + CO2 (R07762, EC 2.3.1.179). Catalysed by 3-oxoacyl-[acyl-carrier-protein] synthase II: fabF, NLA06_07670.
3-Oxostearoyl-[acp] => (3R)-3-Hydroxyoctadecanoyl-[acyl-carrier protein]. 3-Oxostearoyl-[acp] + NADPH + H+ <=> (3R)-3-Hydroxyoctadecanoyl-[acyl-carrier protein] + NADP+ (R07763, EC 1.1.1.100). Catalysed by 3-oxoacyl-[acyl-carrier protein] reductase: fabG, NLA06_07660.
(3R)-3-Hydroxyoctadecanoyl-[acyl-carrier protein] => (2E)-Octadecenoyl-[acp]. (3R)-3-Hydroxyoctadecanoyl-[acyl-carrier protein] <=> (2E)-Octadecenoyl-[acp] + H2O (R07764, EC 2.3.1.-, 4.2.1.-). Catalysed by 3-hydroxyacyl-[acyl-carrier-protein] dehydratase: fabZ.
(2E)-Octadecenoyl-[acp] => Octadecanoyl-[acyl-carrier protein]. (2E)-Octadecenoyl-[acp] + NADH + H+ <=> Octadecanoyl-[acyl-carrier protein] + NAD+ (R07765, EC 1.3.1.9). Catalysed by enoyl-[acyl-carrier protein] reductase I: NLA06_11320.

The pathway described above: Fatty acid metabolism - Desulfomicrobium sp. ZS1
KEGG pathway desu01212
Class: Pathway map

## Modules complete in this genome
beta-Oxidation, acyl-CoA synthesis (M00086)
Fatty acid biosynthesis, elongation (M00083)
